A KEGG organism pathway
Organism: Saccharolobus islandicus Y.G.57.14 (Prokaryotes > Archaea > Thermoproteota > Saccharolobus)
Projected from a reference pathway through KEGG orthologs, so not all of it need apply to this organism.

Reactions:
Sulfate => Adenylyl sulfate. ATP + Sulfate <=> Diphosphate + Adenylyl sulfate (R00529, EC 2.7.7.4). Catalysed by sulfate adenylyltransferase: YG5714_2563.
3'-Phosphoadenylyl sulfate => Sulfite. Thioredoxin + 3'-Phosphoadenylyl sulfate <=> Thioredoxin disulfide + Sulfite + Adenosine 3',5'-bisphosphate (R02021, EC 1.8.4.8). Catalysed by phosphoadenosine phosphosulfate reductase: YG5714_2564.
Sulfur => Hydrogen sulfide. Sulfur + Reduced acceptor <=> Hydrogen sulfide + Acceptor (R03533). Catalysed by sulfur reductase molybdopterin subunit: YG5714_0504; sulfur reductase FeS subunit: YG5714_0505; sulfur reductase membrane anchor: YG5714_0506.
Links Hydrogen sulfide and Sulfur. Hydrogen sulfide + NAD+ <=> Sulfur + NADH + H+ (R10419, EC 1.8.1.18). Catalysed by CoA-dependent NAD(P)H sulfur oxidoreductase: YG5714_0096.
Links Hydrogen sulfide and Sulfur. Hydrogen sulfide + NADP+ <=> Sulfur + NADPH + H+ (R10438, EC 1.8.1.18). Catalysed by CoA-dependent NAD(P)H sulfur oxidoreductase: YG5714_0096.

Other genes on the map:
YG5714_0909: TQO small subunit DoxA domain protein [K16936; EC 1.8.5.2]
YG5714_0908: TQO small subunit DoxD [K16937; EC 1.8.5.2]
YG5714_0999: TQO small subunit DoxD [K16937; EC 1.8.5.2]
YG5714_2406: TQO small subunit DoxD [K16937; EC 1.8.5.2]

The pathway described above: Sulfur cycle - Saccharolobus islandicus Y.G.57.14
KEGG pathway siy01320
Class: Pathway map

Sulfur is one of the six most common chemical elements CHNOPS that constitute living organisms. This map shows a biogeochemical cycle of sulfur compounds and how different microorganisms are responsible for chemical transformations under different environments including atmospheric, hydrospheric and lithospheric environments. Details of chemical reactions and responsible enzymes are shown in map00920 for Sulfur metabolism. Here chemical transformations are represented by KEGG modules, including sulfur reduction from elemental sulfur to hydrogen sulfide by sulfur-reducing bacteria and archaea, sulfide oxidation from hydrogen sulfide to elemental sulfur by sulfur-oxidizing phototrophs, sulfur oxidataion from thiosulfate to sulfate by sulfur-oxidizing chemotrophs, dissimilatory sulfate reduction by sulfate-reducing bacteria and archaea, and assimilatory sulfate reduction by both prokaryotes and eukaryotes excluding animals.

Modules complete in this genome:
Sulfur reduction, sulfur => sulfide (M00986)
